L-threonine biosynthesis in Hyphomicrobium nitrativorans
Subsystem of Hyphomicrobium-nitrativorans (paromita98/RECONSTRUCTION-OF-GENOME-SCALE-METABOLIC-MODEL), a genome-scale metabolic model of Hyphomicrobium nitrativorans. It holds 3 reactions and 2 genes.

1. ATP:L-homoserine O-phosphotransferase (rxn01300_c0), EC 2.7.1.39
   ATP + L-Homoserine → H+ + ADP + O-Phospho-L-homoserine  (cytosol)
   Genes: NC_022997_1_1169797_1168832

2. O-phospho-L-homoserine phosphate-lyase (adding water;L-threonine-forming) (rxn01069_c0), EC 4.2.3.1
   H2O + O-Phospho-L-homoserine ⇌ Phosphate + L-Threonine  (cytosol)
   Genes: NC_022997_1_1157829_1159220

3. O-Phospho-4-hydroxy-L-threonine phospho-lyase (adding water) (rxn03446_c0), EC 4.2.3.1
   H2O + 4-(Phosphonooxy)-threonine ⇌ Phosphate + 4-Hydroxy-L-threonine  (cytosol)
   Genes: NC_022997_1_1157829_1159220

Genes: NC_022997_1_1157829_1159220, NC_022997_1_1169797_1168832